Propanoate metabolism in Bifidobacterium coryneforme DSM 20216
Subsystem of AGORA2 Bifidobacterium coryneforme DSM 20216, a genome-scale metabolic model of Bifidobacterium coryneforme DSM 20216, version 2.01. It holds 8 reactions and 8 genes.

reaction | equation | compartment | EC | gene rule | PMID
2-Hydroxybutyrate:NAD+ Oxidoreductase | 2-Hydroxybutyrate + NAD+ <=> 2-Oxobutanoate + H+ + NADH | cytosol | 1.1.1.27 | g.244860.CDS.328 | -
2-Oxobutanoate formate lyase | 2-Oxobutanoate + CoA => Formate + Propanoyl-CoA | cytosol | 2.3.1.54 | g.244860.CDS.948 | -
Phosphate acetyltransferase | phosphate + Propanoyl-CoA => CoA + Propanoyl phosphate | cytosol | 2.3.1.8 | g.244860.CDS.714 | -
Propionate kinase | ADP + Propanoyl phosphate <=> ATP + Propionate | cytosol | 2.7.2.1 | g.244860.CDS.855 | -
S 2 Methyl 3 oxopropanoyl CoA pyruvate carboxyltransferase | (S)-methylmalonyl-CoA(5-) + Pyruvate <=> Oxaloacetate + Propanoyl-CoA | cytosol | - | g.244860.CDS.780 | -
Malonyl CoA pyruvate carboxytransferase | Malonyl-CoA + Pyruvate <=> Acetyl-CoA + Oxaloacetate | cytosol | - | g.244860.CDS.780 | -
Acetoacetyl Coenzyme A:Acetate Coa-Transferase | Acetoacetate + ATP + CoA => Acetoacetyl-CoA + AMP + Diphosphate | cytosol | 6.2.1.16 | (g.244860.CDS.551 or g.244860.CDS.760) and unknown gene | -
3-Oxopropanoate:NADP+ oxidoreductase (decarboxylating, CoA-acetylating) | CoA + 3-oxopropanoate + NADP+ <=> H+ + Malonyl-CoA + NADPH | cytosol | - | g.244860.CDS.1218 | -

Genes: g.244860.CDS.328, g.244860.CDS.551, g.244860.CDS.760, g.244860.CDS.780, g.244860.CDS.1218, g.244860.CDS.948, g.244860.CDS.855, g.244860.CDS.714